# Phospholipid Biosynthesis CL(14:1(9Z)/15:1(11Z)/16:0/27:0) (PW760125)

Organism: Escherichia coli
Category: Metabolic

## Summary
Phospholipids are membrane components in E. coli. The major phospholipids of E. coli are phosphatidylethanolamine, phosphatidylglycerol and cardiolipin. All phospholipids contain sn-glycerol-3-phosphate esterified with fatty acids at the sn-1 and sn-2 positions. The reaction starts from a glycerone phosphate (dihydroxyacetone phosphate) produced in glycolysis. The glycerone phosphate is transformed to a sn-glycerol 3-phosphate (glycerol 3 phosphate) by NADPH driven glycerol-3-phosphate dehydrogenase. Sn-glycerol 3-phosphate is transformed to a 1-acyl-sn-glycerol 3-phosphate(1-oleyl-2-lyso-phosphatidate , 1-palmitoylglycerol 3-phosphate , 1-stearoyl-sn-glycerol 3-phosphate). This can be achieve by a sn-glycerol-3-phosphate 1-0-acyltransferase that interacts either with a long-chain acyl-CoA or with an acyl-[acp]. The 1-acyl-sn-glycerol 3-phosphate is transformed into a 1,2-diacyl-sn-glycerol 3-phosphate through a 1-acylglycerol-3-phosphate O-acyltransferase. This compound is then converted into a CPD-diacylglycerol through a CTP (phosphatidate cytididyltransferase. CPD-diacylglycerol can be transformed either to a L-1-phosphatidylserine or a L-1-phosphatidylglycerol-phosphate through a phosphatidylserine synthase or a phosphatidylglycerophosphate synthase respectively. The L-1-phosphatidylserine transforms into L-1-phosphatidylethanolamine through a phosphatidylserine decarboxylase, o the other hand L-1-phosphatidylglycerol-phosphate gets transformed into a L-1-phosphatidyl-glycerol through a phosphatidylglycerophosphatase. These 2 products combines produce a cardiolipin and a ethanolamine. The L-1 phosphatidyl-glycerol can also interact with cardiolipin synthase resulting in a glycerol and a cardiolipin.

## Proteins
Glycerol-3-phosphate dehydrogenase [NAD(P)+] (gpsA, P0A6S7); Glycerol-3-phosphate acyltransferase (plsB, P0A7A7); 1-acyl-sn-glycerol-3-phosphate acyltransferase (plsC, P26647); Phosphatidate cytidylyltransferase (cdsA, P0ABG1); CDP-diacylglycerol--serine O-phosphatidyltransferase (pssA, P23830); Phosphatidylserine decarboxylase proenzyme (psd, P0A8K1); CDP-diacylglycerol--glycerol-3-phosphate 3-phosphatidyltransferase (pgsA, P0ABF8); Phosphatidylglycerophosphatase B (pgpB, P0A924); Phosphatidylglycerophosphatase A (pgpA, P18200); Cardiolipin synthase C (clsC, P75919)

## Metabolites
Carbon dioxide; CDP-DG(14:1(9Z)/15:1(11Z)); Coenzyme A; Cytidine monophosphate; Cytidine triphosphate; DG(14:1(9Z)/15:1(11Z)/0:0); Dihydroxyacetone phosphate; Ethanolamine; Glycerol 3-phosphate; Hydrogen Ion; L-Serine; LysoPA(14:1(9Z)/0:0); NADP; NADPH; PE(14:1(9Z)/15:1(11Z)); PG(14:1(9Z)/15:1(11Z)); PGP(14:1(9Z)/15:1(11Z)); Phosphate; PS(14:1(9Z)/15:1(11Z)); Pyrophosphate; Water

## Reactions among these elements
1. Dihydroxyacetone phosphate + Hydrogen Ion + NADPH => NADP + Glycerol 3-phosphate; catalyst: glycerol-3-phosphate dehydrogenase (aerobic) (gpsA)
2. CDP-DG(14:1(9Z)/15:1(11Z)) + Glycerol 3-phosphate => PGP(14:1(9Z)/15:1(11Z)) + Hydrogen Ion + Cytidine monophosphate; catalyst: CDP-diacylglycerol--glycerol-3-phosphate 3-phosphatidyltransferase

## References
PMID 26443744